Transport, extracellular in an organism or community that the file does not name
Subsystem of NT5045 (franciscozorrilla/melanie_screen_GEMs), a genome-scale metabolic model of an organism or community that the file does not name. It holds 27 reactions and 11 genes.
The model file names no subsystems; reactions are grouped by the subsystem or pathway that their identifiers have in BiGG, VMH, KEGG or MetaCyc, so a group may be only a fragment of its pathway.

- Acetaldehyde [extracellular space] <-> Acetaldehyde [cytosol]. Acetaldehyde reversible transport, spontaneous (no gene).
- Phosphoenolpyruvate [cytosol] + N-Acetyl-D-mannosamine [extracellular space] -> N-Acetyl-D-mannosamine 6-phosphate [cytosol] + Pyruvate [cytosol]. N-acetyl-D-mannosamine transport via PTS, encoded by NZ_NNSR01000041_1_23.
- L-Alanine [extracellular space] + H+ [extracellular space] <-> L-Alanine [cytosol] + H+ [cytosol]. L alanine reversible transport via proton symport, encoded by NZ_NNSR01000073_1_210.
- L-Alanine [extracellular space] + Sodium [extracellular space] -> L-Alanine [cytosol] + Sodium [cytosol]. Alanine-Sodium symporter, encoded by NZ_NNSR01000073_1_210.
- Benzoate [extracellular space] <-> Benzoate [cytosol]. Benzoate transport (diffusion), spontaneous (no gene).
- 1,5-Diaminopentane [cytosol] + H+ [extracellular space] + L-Lysine [extracellular space] -> H+ [cytosol] + L-Lysine [cytosol] + 1,5-Diaminopentane [extracellular space]. Lysine/Cadaverine antiporter, no gene assigned.
- CO2 [extracellular space] <-> CO2 [cytosol]. CO2 transporter via diffusion, spontaneous (no gene).
- ATP [cytosol] + H2O [cytosol] + Meso-2,6-Diaminoheptanedioate [extracellular space] -> Meso-2,6-Diaminoheptanedioate [cytosol] + ADP [cytosol] + H+ [cytosol] + Phosphate [cytosol]. M-diaminopimelic acid ABC transport, no gene assigned.
- Ethanol [extracellular space] <-> Ethanol [cytosol]. Ethanol reversible transport, no gene assigned.
- Phosphoenolpyruvate [cytosol] + D-Fructose [extracellular space] -> D-Fructose 6-phosphate [cytosol] + Pyruvate [cytosol]. Fructose transport via PEP:Pyr PTS (f6p generating), encoded by NZ_NNSR01000041_1_23.
- Glycolate [extracellular space] + H+ [extracellular space] <-> Glycolate [cytosol] + H+ [cytosol]. Glycolate transport via proton symport, reversible, no gene assigned.
- Glycine [extracellular space] + H+ [extracellular space] <-> Glycine [cytosol] + H+ [cytosol]. Glycine reversible transport via proton symport, encoded by NZ_NNSR01000073_1_210.
- Guanine [extracellular space] + H+ [extracellular space] -> Guanine [cytosol] + H+ [cytosol]. Guanine reversible transport via proton symport, encoded by NZ_NNSR01000042_1_21.
- H2O [extracellular space] <-> H2O [cytosol]. H2O transport via diffusion, spontaneous (no gene).
- Hydrogen sulfide [extracellular space] <-> Hydrogen sulfide [cytosol]. H2St, spontaneous (no gene).
- H+ [extracellular space] + Hypoxanthine [extracellular space] -> H+ [cytosol] + Hypoxanthine [cytosol]. Hypoxanthine reversible transport via proton symport, encoded by NZ_NNSR01000042_1_21.
- H+ [extracellular space] + Potassium [extracellular space] -> H+ [cytosol] + Potassium [cytosol]. Potassium reversible transport  via proton symport, encoded by NZ_NNSR01000038_1_31 or NZ_NNSR01000073_1_165 or (NZ_NNSR01000038_1_31 and NZ_NNSR01000038_1_32).
- H+ [extracellular space] + Melibiose [extracellular space] -> H+ [cytosol] + Melibiose [cytosol]. Melibiose transport in via symport, encoded by NZ_NNSR01000053_1_12.
- Ammonium [extracellular space] <-> Ammonium [cytosol]. Ammonia reversible transport, encoded by NZ_NNSR01000039_1_40 or NZ_NNSR01000069_1_108 (can also be spontaneous).
- Nitric oxide [extracellular space] <-> Nitric oxide [cytosol]. NO transport (diffusion), no gene assigned.
- O2 [extracellular space] <-> O2 [cytosol]. O2 transport  diffusion, spontaneous (no gene).
- H+ [extracellular space] + L-Proline [extracellular space] <-> H+ [cytosol] + L-Proline [cytosol]. L proline reversible transport via proton symport, encoded by NZ_NNSR01000074_1_34.
- Sodium [extracellular space] + L-Proline [extracellular space] -> Sodium [cytosol] + L-Proline [cytosol]. Na+/Proline-L symporter, encoded by NZ_NNSR01000074_1_34.
- Ornithine [cytosol] + Putrescine [extracellular space] <-> Putrescine [cytosol] + Ornithine [extracellular space]. Putrescine/ornithine antiporter, no gene assigned.
- H+ [extracellular space] + Thiamin [extracellular space] -> H+ [cytosol] + Thiamin [cytosol]. Thiamine transport in via proton symport, no gene assigned.
- Uracil [extracellular space] <-> Uracil [cytosol]. Uracil transport via facilated diffusion, encoded by NZ_NNSR01000073_1_32.
- Xanthine [extracellular space] <-> Xanthine [cytosol]. Xanthine reversible transport, no gene assigned.

Genes: NZ_NNSR01000041_1_23, NZ_NNSR01000073_1_210, NZ_NNSR01000042_1_21, NZ_NNSR01000038_1_31, NZ_NNSR01000073_1_165, NZ_NNSR01000038_1_32, NZ_NNSR01000053_1_12, NZ_NNSR01000039_1_40, NZ_NNSR01000069_1_108, NZ_NNSR01000074_1_34, NZ_NNSR01000073_1_32